One subsystem of SRR9205544.asm1 (Gibbons-Lab/2021_microbiome_course_data), a genome-scale metabolic model of an organism or community that the file does not name: 7 reactions and 5 genes.
The model file names no subsystems; reactions are grouped by the subsystem or pathway that their identifiers have in BiGG, VMH, KEGG or MetaCyc, so a group may be only a fragment of its pathway.

- Adenosyl-cobyric acid + 1-Aminopropan-2-ol + ATP → Adenosyl cobinamide + ADP + H+ + Phosphate in the cytosol. Adenosylcobinamide-phosphate synthase (EC 6.3.1.10), encoded by k141_35_35. KEGG R07302; MetaNetX MNXR95438.
- Adenosyl-cobyric acid + D-1-Aminopropan-2-ol O-phosphate + ATP → Adenosyl cobinamide phosphate + ADP + H+ + Phosphate in the cytosol. Adenosylcobinamide-phosphate synthase (EC 6.3.1.10), encoded by k141_35_35 or k141_35_39. Rhea 21896, 21897; KEGG R06529; MetaNetX MNXR95439.
- 4-Amino-5-hydroxymethyl-2-methylpyrimidine + CTP → 4-Amino-2-methyl-5-phosphomethylpyrimidine + CDP + H+ in the cytosol. Hydroxymethylpyrimidine kinase (CTP), encoded by k141_14_124. MetaNetX MNXR143165.
- 4-Amino-5-hydroxymethyl-2-methylpyrimidine + UTP → 4-Amino-2-methyl-5-phosphomethylpyrimidine + H+ + UDP in the cytosol. Hydroxymethylpyrimidine kinase (UTP), encoded by k141_14_124. MetaNetX MNXR143166.
- 4-Amino-5-hydroxymethyl-2-methylpyrimidine + GTP → 4-Amino-2-methyl-5-phosphomethylpyrimidine + GDP + H+ in the cytosol. Hydroxymethylpyrimidine kinase (GTP), encoded by k141_14_124. MetaNetX MNXR143167.
- FADH2 + H+ + 5,10-Methylenetetrahydrofolate → 5-Methyltetrahydrofolate + FAD in the cytosol. 5,10-methylenetetrahydrofolate reductase (FADH2) (EC 1.7.99.5), encoded by k141_83_141. MetaNetX MNXR101753.
- D-4'-Phosphopantothenate + CTP + L-Cysteine → N-((R)-4-Phosphopantothenoyl)-L-cysteine + CDP + H+ + Phosphate in the cytosol. Phosphopantothenate-cysteine ligase (EC 6.3.2.5), encoded by k141_28_127. MetaNetX MNXR103118.

Genes: k141_35_35, k141_35_39, k141_14_124, k141_83_141, k141_28_127

Subsystem: Vitamins and Cofactor Biosynthesis